gluconeogenesis I in an organism or community that the file does not name
Subsystem of filtered-Reactions.tbl (DriesClose/Validation-PaRMMoSaHN), a genome-scale metabolic model of an organism or community that the file does not name. It holds 21 reactions and 15 genes.

- NAD + L-Malate -> CO2 + Pyruvate + NADH in the cytosol. (S)-malate:NAD+ oxidoreductase (decarboxylating) (EC 1.1.1.38), encoded by EGBHEG_11270 or EGBHEG_11775.
- H2O + Pyruvate + ATP -> Phosphate + 3 H+ + AMP + Phosphoenolpyruvate in the cytosol. ATP:pyruvate,water phosphotransferase (EC 2.7.9.2), no gene assigned.
- 2-Phospho-D-glycerate <-> H2O + Phosphoenolpyruvate in the cytosol. 2-phospho-D-glycerate hydro-lyase (phosphoenolpyruvate-forming) (EC 4.2.1.11), encoded by EGBHEG_25955.
- NADP + L-Malate -> CO2 + Pyruvate + NADPH in the cytosol. (S)-Malate:NADP+ oxidoreductase(oxaloacetate-decarboxylating) (EC 1.1.1.40), encoded by EGBHEG_11270 or EGBHEG_11775.
- H+ + Oxaloacetate -> CO2 + Pyruvate in the cytosol. oxaloacetate carboxy-lyase (pyruvate-forming) (EC 1.1.1.38), encoded by EGBHEG_05000 or EGBHEG_06090 or EGBHEG_11270 or EGBHEG_11775.
- H2O + D-fructose-1,6-bisphosphate -> Phosphate + D-fructose-6-phosphate in the cytosol. D-Fructose-1,6-bisphosphate 1-phosphohydrolase (EC 3.1.3.11), encoded by EGBHEG_03525 or EGBHEG_08660.
- D-glucose-6-phosphate <-> D-fructose-6-phosphate in the cytosol. D-glucose-6-phosphate aldose-ketose-isomerase (EC 5.3.1.9), encoded by EGBHEG_08375 or EGBHEG_23370.
- beta-D-Glucose 6-phosphate <-> D-fructose-6-phosphate in the cytosol. beta-D-Glucose 6-phosphate ketol-isomerase (EC 5.3.1.9), encoded by EGBHEG_08375 or EGBHEG_23370.
- D-fructose-1,6-bisphosphate <-> Glycerone-phosphate + Glyceraldehyde3-phosphate in the cytosol. D-fructose-1,6-bisphosphate D-glyceraldehyde-3-phosphate-lyase (glycerone-phosphate-forming) (EC 4.1.2.13, 4.1.2.7), encoded by EGBHEG_00765.
- Glyceraldehyde3-phosphate <-> Glycerone-phosphate in the cytosol. D-glyceraldehyde-3-phosphate aldose-ketose-isomerase (EC 5.3.1.1), encoded by EGBHEG_07860 or EGBHEG_25940.
- Sedoheptulose 1,7-bisphosphate <-> Glycerone-phosphate + D-Erythrose4-phosphate in the cytosol. Sedoheptulose 1,7-bisphosphate D-glyceraldehyde-3-phosphate-lyase (EC 4.1.2.13, 4.1.2.7), encoded by EGBHEG_00765.
- D-fructose-1-phosphate <-> Glycerone-phosphate + D-Glyceraldehyde in the cytosol. D-Fructose 1-phosphate D-glyceraldehyde-3-phosphate-lyase (EC 4.1.2.13, 4.1.2.7), encoded by EGBHEG_00765.
- 1,6-di-O-phosphonato-beta-D-fructofuranose <-> Glycerone-phosphate + Glyceraldehyde3-phosphate in the cytosol. beta-D-fructose-1,6-bisphosphate D-glyceraldehyde-3-phosphate-lyase (glycerone-phosphate-forming) (EC 4.1.2.13, 4.1.2.7), encoded by EGBHEG_00765.
- Phosphate + NAD + Glyceraldehyde3-phosphate <-> H+ + NADH + 1,3-Bisphospho-D-glycerate in the cytosol. D-Glyceraldehyde-3-phosphate:NAD+ oxidoreductase(phosphorylating) (EC 1.2.1.12), encoded by EGBHEG_25930.
- ATP + 3-Phosphoglycerate <-> ADP + 1,3-Bisphospho-D-glycerate in the cytosol. ATP:3-phospho-D-glycerate 1-phosphotransferase (EC 2.7.2.3), encoded by EGBHEG_25935.
- 2-Phospho-D-glycerate <-> 3-Phosphoglycerate in the cytosol. 2-Phospho-D-glycerate 2,3-phosphomutase (EC 5.4.2.12), encoded by EGBHEG_25945.
- D-glucose-6-phosphate <-> beta-D-Glucose 6-phosphate in the cytosol. alpha-D-Glucose 6-phosphate ketol-isomerase (EC 5.3.1.9), encoded by EGBHEG_08375 or EGBHEG_23370.
- 3-Phospho-D-erythronate <-> H2O + Phosphoenol-4-deoxy-3-tetrulosonate in the cytosol. 3-Phospho-D-erythronate hydro-lyase (EC 4.2.1.11), encoded by EGBHEG_25955.
- 6-O-phosphonato-alpha-D-glucopyranose <-> 6-O-phosphonato-beta-D-fructofuranose in the cytosol. alpha-D-Glucose 6-phosphate ketol-isomerase (EC 5.3.1.9), encoded by EGBHEG_08375 or EGBHEG_23370.
- H2O + 1,6-di-O-phosphonato-beta-D-fructofuranose -> Phosphate + 6-O-phosphonato-beta-D-fructofuranose in the cytosol. beta-D-Fructose 1,6-bisphosphate 1-phosphohydrolase (EC 3.1.3.11), encoded by EGBHEG_03525 or EGBHEG_08660.
- H2O + 1,6-di-O-phosphonato-beta-D-fructofuranose -> Phosphate + D-fructose-6-phosphate in the cytosol. Fructose-bisphosphatase (EC 3.1.3.11), encoded by EGBHEG_03525 or EGBHEG_08660.